One subsystem of TRUNC_070 (petemeng/metagenomics-best-practices), a genome-scale metabolic model of an organism or community that the file does not name: 8 reactions and 2 genes.

1. L-Alanine:3-oxopropanoate aminotransferase, EC 2.6.1.18
   L-Alanine + 3-Oxopropanoate <=> Pyruvate + beta-Alanine  (cytosol)
   Genes: TRUNC_070__k141_20443_64

2. L-Alanine:3-oxopropanoate aminotransferase, EC 2.6.1.18
   L-Alanine + 3-Oxo-2-methylpropanoate <=> Pyruvate + L-3-Amino-isobutyrate  (cytosol)
   Genes: TRUNC_070__k141_20443_64

3. Propanoyl-CoA:(acceptor) 2,3-oxidoreductase, EC 1.3.8.7
   2 H+ + FAD + Propionyl-CoA => Acrylyl-CoA + FADH2  (cytosol)

4. 3-Hydroxypropionyl-CoA hydro-lyase, EC 4.2.1.17
   3-Hydroxypropanoyl-CoA <=> H2O + Acrylyl-CoA  (cytosol)
   Genes: TRUNC_070__k141_18579_15

5. Butanoyl-CoA:oxygen 2-oxidoreductase, EC 1.3.8.1
   FADH2 + Crotonyl-CoA => H+ + FAD + Butyryl-CoA  (cytosol)

6. 2-Methylpropanoyl-CoA:oxygen 2,3-oxidoreductase, EC 1.3.8.1
   O2 + 2 Isobutyryl-CoA => 2 H2O + 2 Methacrylyl-CoA  (cytosol)

7. (S)-2-methylbutanoyl-CoA:oxygen 2,3-oxidoreductase, EC 1.3.8.1
   O2 + 2 2-Methylbutyryl-CoA => 2 H2O + 2 Tiglyl-CoA  (cytosol)

8. Hexanoyl-CoA:(acceptor) 2,3-oxidoreductase, EC 1.3.8.7
   H+ + FAD + Hexanoyl-CoA <=> FADH2 + (2E)-Hexenoyl-CoA  (cytosol)

Genes: TRUNC_070__k141_20443_64, TRUNC_070__k141_18579_15

Subsystem: beta-alanine biosynthesis II